SRR9205691.asm1 (Gibbons-Lab/2021_microbiome_course_data): Tyrosine, Tryptophan, and Phenylalanine Metabolism
Organism: an organism or community that the file does not name
18 reactions and 16 genes.
The model file names no subsystems; reactions are grouped by the subsystem or pathway that their identifiers have in BiGG, VMH, KEGG or MetaCyc, so a group may be only a fragment of its pathway.

1. 3-deoxy-D-arabino-heptulosonate 7-phosphate synthetase (DDPA), EC 2.5.1.54
   D-Erythrose 4-phosphate + H2O + Phosphoenolpyruvate => 2-Dehydro-3-deoxy-D-arabino-heptonate 7-phosphate + Phosphate  (cytosol)
   Genes: k141_45_241
   Rhea 14717, 14718; KEGG R01826; MetaNetX MNXR97218

2. 3-dehydroquinate synthase (DHQS), EC 4.2.3.4
   2-Dehydro-3-deoxy-D-arabino-heptonate 7-phosphate => 3-Dehydroquinate + Phosphate  (cytosol)
   Genes: k141_28_101
   Rhea 21968, 21969; KEGG R03083; MetaNetX MNXR97447

3. 3-dehydroquinate dehydratase, irreversible (DHQTi), EC 4.2.1.10
   3-Dehydroquinate => 3-Dehydroshikimate + H2O  (cytosol)
   Genes: k141_11_56 or k141_28_101 or k141_45_319
   Rhea 21096, 21097; KEGG R03084; MetaNetX MNXR97449

4. Shikimate dehydrogenase (SHK3Dr), EC 1.1.1.25, 1.1.1.282
   3-Dehydroshikimate + H+ + NADPH <=> NADP+ + Shikimate  (cytosol)
   Genes: k141_28_101 or k141_68_40
   Rhea 17737, 17738; KEGG R02413; MetaNetX MNXR104378

5. Shikimate kinase (SHKK), EC 2.7.1.71
   ATP + Shikimate => ADP + H+ + Shikimate 5-phosphate  (cytosol)
   Genes: k141_28_101 or k141_31_174
   Rhea 13121, 13122; KEGG R02412; MetaNetX MNXR104379

6. 3-phosphoshikimate 1-carboxyvinyltransferase (PSCVT), EC 2.5.1.19
   Phosphoenolpyruvate + Shikimate 5-phosphate <=> 5-O-(1-Carboxyvinyl)-3-phosphoshikimate + Phosphate  (cytosol)
   Genes: k141_11_18 or k141_28_101
   Rhea 21256, 21257; KEGG R03460; MetaNetX MNXR103226

7. Chorismate synthase (CHORS), EC 4.2.3.5
   5-O-(1-Carboxyvinyl)-3-phosphoshikimate => Chorismate + Phosphate  (cytosol)
   Genes: k141_11_17
   Rhea 21020, 21021; KEGG R01714; MetaNetX MNXR96709

8. Chorismate mutase (CHORM), EC 5.4.99.5
   Chorismate => Prephenate  (cytosol)
   Genes: k141_45_241 or k141_45_242
   Rhea 13897, 13898; KEGG R01715; MetaNetX MNXR96708

9. Prephenate dehydrogenase (PPND), EC 1.3.1.12
   NAD+ + Prephenate => 3-(4-Hydroxyphenyl)pyruvate + CO2 + NADH  (cytosol)
   Genes: k141_11_18 or k141_22_51
   Rhea 13869, 13870; KEGG R01728; MetaNetX MNXR103121

10. Tyrosine transaminase (TYRTA), EC 2.6.1.1, 2.6.1.5, 2.6.1.57, 2.6.1.9
   2-Oxoglutarate + L-Tyrosine <=> 3-(4-Hydroxyphenyl)pyruvate + L-Glutamate  (cytosol)
   Genes: k141_1_124 or k141_26_24 or k141_26_40 or k141_31_30
   Rhea 15093, 15094; KEGG R00734; MetaNetX MNXR105000

11. Phenylalanine transaminase (PHETA1), EC 2.6.1.1, 2.6.1.5, 2.6.1.57, 2.6.1.9
   2-Oxoglutarate + L-Phenylalanine <=> L-Glutamate + Phenylpyruvate  (cytosol)
   Genes: k141_1_124 or k141_26_24 or k141_26_40 or k141_31_30
   Rhea 25152, 25153; KEGG R00694; MetaNetX MNXR126234

12. Prephenate dehydratase (PPNDH), EC 4.2.1.51, 4.2.1.91
   H+ + Prephenate => CO2 + H2O + Phenylpyruvate  (cytosol)
   Genes: k141_45_242
   Rhea 21648, 21649; KEGG R01373; MetaNetX MNXR126086

13. Anthranilate phosphoribosyltransferase (ANPRT), EC 2.4.2.18
   Anthranilate + 5-Phospho-alpha-D-ribose 1-diphosphate => Diphosphate + N-(5-Phospho-D-ribosyl)anthranilate  (cytosol)
   Rhea 11768, 11769; KEGG R01073; MetaNetX MNXR95842

14. Phosphoribosylanthranilate isomerase (irreversible) (PRAIi), EC 5.3.1.24
   N-(5-Phospho-D-ribosyl)anthranilate => 1-(2-Carboxyphenylamino)-1-deoxy-D-ribulose 5-phosphate  (cytosol)
   Rhea 21540, 21541; KEGG R03509; MetaNetX MNXR103156

15. Indole-3-glycerol-phosphate synthase (IGPS), EC 4.1.1.48
   1-(2-Carboxyphenylamino)-1-deoxy-D-ribulose 5-phosphate + H+ => C'-(3-Indolyl)-glycerol 3-phosphate + CO2 + H2O  (cytosol)
   Rhea 23476, 23477; KEGG R03508; MetaNetX MNXR100814

16. Tryptophan synthase (indoleglycerol phosphate) (TRPS1), EC 4.2.1.20
   C'-(3-Indolyl)-glycerol 3-phosphate + L-Serine => Glyceraldehyde 3-phosphate + H2O + L-Tryptophan  (cytosol)
   Rhea 10532, 10533; KEGG R02722; MetaNetX MNXR104343

17. Tryptophanase (L-tryptophan) (TRPAS2), EC 4.1.99.1
   H2O + L-Tryptophan <=> Indole + Ammonium + Pyruvate  (cytosol)
   Genes: k141_53_32
   Rhea 19553, 19554; KEGG R00673; MetaNetX MNXR104941

18. Tryptophan synthase (indole) (TRPS2), EC 4.2.1.122, 4.2.1.20
   Indole + L-Serine => H2O + L-Tryptophan  (cytosol)
   Genes: k141_68_68
   Rhea 26434, 26435; KEGG R00674; MetaNetX MNXR104946